One subsystem of 1262796.0 (lanl/friendlyNets), a genome-scale metabolic model of Clostridium sp. CAG:343: 10 reactions and 7 genes.
The model file names no subsystems; reactions are grouped by the subsystem or pathway that their identifiers have in BiGG, VMH, KEGG or MetaCyc, so a group may be only a fragment of its pathway.

1. N-Succinyl-LL-2,6-diaminoheptanedioate amidohydrolase, EC 3.5.1.18
   N-Succinyl-L-2,6-diaminopimelate + H2O ⇌ Succinate + LL-2,6-Diaminopimelate  (cytosol)
   Genes: CDC05820.1

2. LL-2,6-Diaminoheptanedioate 2-epimerase, EC 5.1.1.7
   LL-2,6-Diaminopimelate ⇌ meso-2,6-Diaminopimelate  (cytosol)
   Genes: CDC06586.1

3. UDP-N-acetylmuramoyl-L-alanyl-D-glutamate:(L)-meso-2,6-diaminoheptanedioate gamma-ligase (ADP-forming), EC 6.3.2.13
   UDP-N-acetylmuramoyl-L-alanyl-D-glutamate + ATP + meso-2,6-Diaminopimelate → ADP + Phosphate + H+ + UDP-N-acetylmuramoyl-L-alanyl-D-gamma-glutamyl-meso-2-6-diaminopimelate  (cytosol)
   Genes: CDC05554.1

4. UDP-N-acetylmuramoyl-L-alanyl-D-glutamyl-meso-2,6-diaminoheptanedioate:D-alanyl-D-alanine ligase(ADP-forming), EC 6.3.2.10, 6.3.2.15
   ATP + Ala-Ala + UDP-N-acetylmuramoyl-L-alanyl-D-gamma-glutamyl-meso-2-6-diaminopimelate → ADP + Phosphate + H+ + UDP-N-acetylmuramoyl-L-alanyl-D-glutamyl-6-carboxy-L-lysyl-D-alanyl- D-alanine  (cytosol)
   Genes: CDC07131.1

5. LL-2,6-diaminoheptanedioate:2-oxoglutarate aminotransferase, EC 2.6.1.83
   2-Oxoglutarate + LL-2,6-Diaminopimelate → tetrahydrodipicolinate + H2O + L-Glutamate + H+  (cytosol)
   Genes: CDC06587.1

6. 2,3,4,5-Tetrahydrodipicolinate:NADP+ oxidoreductase, EC 1.3.1.26
   NADP + tetrahydrodipicolinate ⇌ NADPH + H+ + Dihydrodipicolinate  (cytosol)
   Genes: CDC05929.1

7. 2,3,4,5-tetrahydrodipicolinate:NADP+ 4-oxidoreductase
   H2O + NADP + tetrahydrodipicolinate ⇌ NADPH + H+ + (2S,4S)-4-Hydroxy-2,3,4,5-tetrahydrodipicolinate  (cytosol)
   Genes: CDC05929.1

8. L-aspartate-4-semialdehyde hydro-lyase [adding pyruvate and cyclizing; (2S,4S)-4-hydroxy-2,3,4,5-tetrahydrodipicolinate-forming], EC 4.3.3.7
   Pyruvate + L-Aspartate4-semialdehyde ⇌ (2S,4S)-4-Hydroxy-2,3,4,5-tetrahydrodipicolinate + H2O + H+  (cytosol)
   Genes: CDC05930.1

9. 2,3,4,5-tetrahydrodipicolinate:NAD+ 4-oxidoreductase, EC 1.17.1.8
   H2O + NAD + tetrahydrodipicolinate ⇌ NADH + H+ + (2S,4S)-4-Hydroxy-2,3,4,5-tetrahydrodipicolinate  (cytosol)
   Genes: CDC05929.1

10. rxn03012, EC 3.5.99.-
   L-2-Amino-6-oxopimelate → H2O + H+ + tetrahydrodipicolinate  (cytosol)

Subsystem: Lysine biosynthesis